# Biosynthesis of secondary metabolites - Ipomoea nil (Japanese morning glory) (part 6 of 6)
KEGG pathway ini01110
Organism: Ipomoea nil (Japanese morning glory) (Eukaryotes > Plants > Eudicots > Morning-glory family)
Projected from a reference pathway through KEGG orthologs, so not all of it need apply to this organism.

## Other genes on the map
109182806: pyruvate decarboxylase 2-like [K01568; EC 4.1.1.1]
109153463: N-carbamoylputrescine amidase [K12251; EC 3.5.1.53]
109146912: cytochrome P450 734A1-like [K15639; EC 1.14.-.-]
109162921: cytochrome P450 734A1-like [K15639; EC 1.14.-.-]
109186094: cytochrome P450 734A1-like [K15639; EC 1.14.-.-]
109184984: cytochrome P450 711A1 [K20771; EC 1.14.-.-]
109184987: cytochrome P450 711A1-like [K20771; EC 1.14.-.-]
109161240: gamma-glutamyl peptidase 5-like [K22314; EC 3.4.19.16]
109165058: gamma-glutamyl peptidase 5-like [K22314; EC 3.4.19.16]
109166351: gamma-glutamyl peptidase 5-like [K22314; EC 3.4.19.16]

## Modules complete in this genome
Lysine biosynthesis, DAP aminotransferase pathway, aspartate => lysine (M00527)
Tocopherol/tocotorienol biosynthesis, homogentisate + phytyl/geranylgeranyl-PP => tocopherol/tocotorienol (M00112)
Jasmonic acid biosynthesis (M00113)
Valine/isoleucine biosynthesis, pyruvate => valine / 2-oxobutanoate => isoleucine (M00019)
Cysteine biosynthesis, serine => cysteine (M00021)
Shikimate pathway, phosphoenolpyruvate + erythrose-4P => chorismate (M00022)
Tryptophan biosynthesis, chorismate => tryptophan (M00023)
Riboflavin biosynthesis, plants and bacteria, GTP => riboflavin/FMN/FAD (M00125)
Ethylene biosynthesis, methionine => ethylene (M00368)
C10-C20 isoprenoid biosynthesis, bacteria (M00364)
C10-C20 isoprenoid biosynthesis, plants (M00366)
Histidine biosynthesis, PRPP => histidine (M00026)
Tyrosine biosynthesis, chorismate => arogenate => tyrosine (M00040)
Flavanone biosynthesis, phenylalanine => naringenin (M00137)
Flavonoid biosynthesis, naringenin => pelargonidin (M00138)
Monolignol biosynthesis, phenylalanine/tyrosine => monolignol (M00039)
Castasterone biosynthesis, plants, campesterol => castasterone (M00371)
Glyoxylate cycle (M00012)
Abscisic acid biosynthesis, plants, 9'-cis-neoxanthin/9-cis-violaxanthin => abscisic acid (M00372)
Ascorbate biosynthesis, plants, fructose-6P => ascorbate (M00114)
Threonine biosynthesis, aspartate => homoserine => threonine (M00018)
Heme biosynthesis, plants and bacteria, glutamate => heme (M00121)
C5 isoprenoid biosynthesis, mevalonate pathway (M00095)
C5 isoprenoid biosynthesis, non-mevalonate pathway (M00096)
Lycopene biosynthesis, geranylgeranyl-PP => lycopene (M00097)
Photorespiration (M00532)
Leucine biosynthesis, 2-oxoisovalerate => 2-oxoisocaproate (M00432)
Phenylalanine biosynthesis, chorismate => arogenate => phenylalanine (M00910)
Gibberellin A12 biosynthesis, plants, GAPP => GA12 (M00927)
Phytosterol biosynthesis, squalene 2,3-epoxide => campesterol/sitosterol (M00917)
Phylloquinone biosynthesis, chorismate (+ phytyl-PP) => phylloquinol (M00932)
Plastoquinone biosynthesis, homogentisate + solanesyl-PP => plastoquinol (M00933)
Melatonin biosynthesis, plants, tryptophan => serotonin => melatonin (M00936)
Gibberellin A4/A1 biosynthesis, plants, GA12/GA53 => GA4/GA1 (M00928)
Lutein biosynthesis, plants, lycopene => lutein (M01040)
Xanthophyll cycle (M01046)
Zeaxanthin biosynthesis, lycopene => beta-carotene => zeaxanthin (M01045)
